Cardiolipin Biosynthesis CL(14:1(9Z)/16:0/18:1(11Z)/24:1(9Z)) (PW011063)

Organism: Saccharomyces cerevisiae S288C
Source: YMDB

Proteins:
Probable 1-acyl-sn-glycerol-3-phosphate acyltransferase (SLC1, YDL052C, P33333); Glycerol-3-phosphate O-acyltransferase 1 (GPT1, YBL011W, P32784); Glycerol-3-phosphate O-acyltransferase 2 (GPT2, YKR067W, P36148); Lysophospholipid acyltransferase (ALE1, YOR175C, Q08548); CDP-diacylglycerol--glycerol-3-phosphate 3-phosphatidyltransferase (PGS1, YCL004W, P25578); Phosphatidate cytidylyltransferase (CDS1, YBR029C, P38221); Cardiolipin synthase (CRD1, YDL142C, Q07560); Lipase 5 (TGL5, YOR081C, Q12043); Lipase 4 (TGL4, YKR089C, P36165); Phosphatidylglycerophosphatase GEP4, mitochondrial (GEP4, YHR100C, P38812); Taz1p (N1NWI7); Cld1p (N1P9W4); Mitochondrial distribution and morphology protein 35 (MDM35, YKL053C-A, O60200); Mitochondrial distribution and morphology protein 10 (MDM10, YAL010C, P18409); Maintenance of mitochondrial morphology protein 1 (MMM1, YLL006W, P41800); Mitochondrial distribution and morphology protein 34 (MDM34, YGL219C, P53083); Phosphatidate cytidylyltransferase, mitochondrial (TAM41, YGR046W, P53230); Protein UPS1, mitochondrial (UPS1, YLR193C, Q05776); Lysophosphatidic acid:oleoyl-CoA acyltransferase 1 (LOA1, YPR139C, Q06508); Mitochondrial distribution and morphology protein 12 (MDM12, YOL009C, Q92328)

Metabolites:
Coenzyme A; Glycerol 3-phosphate; Pyrophosphate; LPA(16:0/0:0); Cytidine triphosphate; Palmityl-CoA; Dihydroxyacetone phosphate; Cytidine monophosphate; NADPH; NADP; hexadec-2-enoyl-CoA; palmitoyl-CoA; hydron; water; phosphate; PA(14:1(9Z)/16:0); PA(16:0/16:1(9Z)); CL(14:1(9Z)/16:0/18:1(11Z)/24:1(9Z)); 1-MLCL(0:0/16:0/16:0/16:0); 2-MLCL(16:0/16:0/16:0/0:0); CDP-DG(14:1(9Z)/16:0); CDP-DG(18:1(11Z)/24:1(9Z)); PGP(14:1(9Z)/16:0); PG(14:1(9Z)/16:0); Glycerone phosphate

Reactions of these enzymes among the pathway's metabolites:
1. PA(14:1(9Z)/16:0) + Hydrogen Ion + Cytidine triphosphate => Pyrophosphate + CDP-DG(14:1(9Z)/16:0); enzyme: Phosphatidate cytidylyltransferase (CDS1), Phosphatidate cytidylyltransferase, mitochondrial (TAM41)
2. CDP-DG(14:1(9Z)/16:0) + Glycerol 3-phosphate => PGP(14:1(9Z)/16:0) + Hydrogen Ion + Cytidine monophosphate; enzyme: CDP-diacylglycerol--glycerol-3-phosphate 3-phosphatidyltransferase (PGS1)
3. PGP(14:1(9Z)/16:0) + Water => Phosphate + PG(14:1(9Z)/16:0); enzyme: Phosphatidylglycerophosphatase GEP4, mitochondrial (GEP4)
4. PG(14:1(9Z)/16:0) + CDP-DG(18:1(11Z)/24:1(9Z)) => Cytidine monophosphate + Hydrogen Ion + CL(14:1(9Z)/16:0/18:1(11Z)/24:1(9Z)); enzyme: Cardiolipin synthase (CRD1)
5. CL(14:1(9Z)/16:0/18:1(11Z)/24:1(9Z)) => 1-MLCL(0:0/16:0/16:0/16:0); enzyme: Cld1p (N1P9W4)
6. 2-MLCL(16:0/16:0/16:0/0:0) => CL(14:1(9Z)/16:0/18:1(11Z)/24:1(9Z)); enzyme: Taz1p (N1NWI7)